EMBL GEMs Bacillus cytotoxicus NVH 391 98: Histidine metabolism
Organism: Bacillus cytotoxicus NVH 391 98
13 reactions and 12 genes.
The model file names no subsystems; reactions are grouped by the subsystem or pathway that their identifiers have in BiGG, VMH, KEGG or MetaCyc, so a group may be only a fragment of its pathway.

1. Allantoate amidinohydrolase  reversible (ALLTAHr), EC 3.5.3.4
   Allantoate + H2O ⇌ (-)-Ureidoglycolate + Urea  (cytosol)

2. Histidinol-phosphatase (HISTP), EC 3.1.3.15
   H2O + L-Histidinol phosphate → L-Histidinol + Phosphate  (cytosol)
   Genes: WP_041809565.1

3. Histidinol dehydrogenase (HISTD), EC 1.1.1.23
   H2O + L-Histidinol + 2 Nicotinamide adenine dinucleotide → 3 H+ + L-Histidine + 2 Nicotinamide adenine dinucleotide - reduced  (cytosol)
   Genes: WP_011984207.1

4. Histidase r (HISDr), EC 4.3.1.3
   L-Histidine → Ammonium + Urocanate  (cytosol)
   Genes: WP_012094754.1

5. Urocanase (URCN), EC 4.2.1.49
   H2O + Urocanate → 4-Imidazolone-5-propanoate  (cytosol)
   Genes: WP_012094753.1

6. Imidazolonepropionase (IZPN), EC 3.5.2.7
   H2O + 4-Imidazolone-5-propanoate → H+ + N-Formimidoyl-L-glutamate  (cytosol)
   Genes: WP_011983590.1

7. Phosphoribosylpyrophosphate synthetase (PRPPS), EC 2.7.6.1
   ATP + Alpha-D-Ribose 5-phosphate ⇌ AMP + H+ + 5-Phospho-alpha-D-ribose 1-diphosphate  (cytosol)
   Genes: WP_011983189.1

8. ATP phosphoribosyltransferase (ATPPRT), EC 2.4.2.17
   ATP + 5-Phospho-alpha-D-ribose 1-diphosphate → Diphosphate + 1-(5-Phosphoribosyl)-ATP  (cytosol)
   Genes: WP_011984206.1

9. Phosphoribosyl-ATP pyrophosphatase (PRATPP), EC 3.6.1.31
   H2O + 1-(5-Phosphoribosyl)-ATP → H+ + Diphosphate + 1-(5-Phosphoribosyl)-AMP  (cytosol)
   Genes: WP_011984212.1 or WP_011984213.1

10. Phosphoribosyl-AMP cyclohydrolase (PRAMPC), EC 3.5.4.19
   H2O + 1-(5-Phosphoribosyl)-AMP → 1-(5-Phosphoribosyl)-5-[(5-phosphoribosylamino)methylideneamino]imidazole-4-carboxamide  (cytosol)
   Genes: WP_011984212.1

11. 1-(5-phosphoribosyl)-5-[(5-phosphoribosylamino)methylideneamino)imidazole-4-carboxamide isomerase (PRMICI), EC 5.3.1.16
   1-(5-Phosphoribosyl)-5-[(5-phosphoribosylamino)methylideneamino]imidazole-4-carboxamide ⇌ 5-[(5-phospho-1-deoxyribulos-1-ylamino)methylideneamino]-1-(5-phosphoribosyl)imidazole-4-carboxamide  (cytosol)
   Genes: WP_011984210.1

12. Imidazole-glycerol-3-phosphate synthase (IG3PS), EC 4.1.3.-
   L-Glutamine + 5-[(5-phospho-1-deoxyribulos-1-ylamino)methylideneamino]-1-(5-phosphoribosyl)imidazole-4-carboxamide → 5-Amino-1-(5-Phospho-D-ribosyl)imidazole-4-carboxamide + D-erythro-1-(Imidazol-4-yl)glycerol 3-phosphate + L-Glutamate + H+  (cytosol)
   Genes: WP_011984211.1 or (WP_011984209.1 and WP_011984211.1)

13. Imidazoleglycerol-phosphate dehydratase (IGPDH), EC 4.2.1.19
   D-erythro-1-(Imidazol-4-yl)glycerol 3-phosphate → H2O + 3-(Imidazol-4-yl)-2-oxopropyl phosphate  (cytosol)
   Genes: WP_041809565.1

Genes: WP_011984206.1, WP_012094754.1, WP_011984207.1, WP_041809565.1, WP_011984211.1, WP_011984209.1, WP_011983590.1, WP_011984212.1, WP_011984213.1, WP_011984210.1, WP_011983189.1, WP_012094753.1